One subsystem of SRR9222294.asm1 (Gibbons-Lab/2021_microbiome_course_data), a genome-scale metabolic model of an organism or community that the file does not name: 8 reactions and 5 genes.
The model file names no subsystems; reactions are grouped by the subsystem or pathway that their identifiers have in BiGG, VMH, KEGG or MetaCyc, so a group may be only a fragment of its pathway.

1. Adenosylcobinamide-phosphate synthase, EC 6.3.1.10
   Adenosyl-cobyric acid + 1-Aminopropan-2-ol + ATP → Adenosyl cobinamide + ADP + H+ + Phosphate  (cytosol)
   Genes: k79_80_16 or (k79_80_15 and k79_80_16)

2. Adenosylcobinamide-phosphate synthase, EC 6.3.1.10
   Adenosyl-cobyric acid + D-1-Aminopropan-2-ol O-phosphate + ATP → Adenosyl cobinamide phosphate + ADP + H+ + Phosphate  (cytosol)
   Genes: k79_80_16 or (k79_80_15 and k79_80_16)

3. Hydroxymethylpyrimidine kinase (CTP)
   4-Amino-5-hydroxymethyl-2-methylpyrimidine + CTP → 4-Amino-2-methyl-5-phosphomethylpyrimidine + CDP + H+  (cytosol)
   Genes: k79_187_6

4. Hydroxymethylpyrimidine kinase (UTP)
   4-Amino-5-hydroxymethyl-2-methylpyrimidine + UTP → 4-Amino-2-methyl-5-phosphomethylpyrimidine + H+ + UDP  (cytosol)
   Genes: k79_187_6

5. Hydroxymethylpyrimidine kinase (GTP)
   4-Amino-5-hydroxymethyl-2-methylpyrimidine + GTP → 4-Amino-2-methyl-5-phosphomethylpyrimidine + GDP + H+  (cytosol)
   Genes: k79_187_6

6. 5,10-methylenetetrahydrofolate reductase (FADH2), EC 1.7.99.5
   Flavin adenine dinucleotide reduced + H+ + 5,10-Methylenetetrahydrofolate → 5-Methyltetrahydrofolate + Flavin adenine dinucleotide oxidized  (cytosol)

7. Phosphopantothenate-cysteine ligase, EC 6.3.2.5
   D-4'-Phosphopantothenate + CTP + L-Cysteine → N-((R)-4-Phosphopantothenoyl)-L-cysteine + CDP + H+ + Phosphate  (cytosol)
   Genes: k79_62_10

8. Protoporphyrinogen oxidase (anaerobic, FAD)
   3 Flavin adenine dinucleotide oxidized + Protoporphyrinogen IX → 3 Flavin adenine dinucleotide reduced + Protoporphyrin  (cytosol)
   Genes: k79_80_141

Genes: k79_80_16, k79_80_15, k79_187_6, k79_62_10, k79_80_141

Subsystem: Vitamins and Cofactor Biosynthesis